AGORA2 Mycobacterium abscessus 47J26: Heme synthesis
Organism: Mycobacterium abscessus 47J26
10 reactions and 9 genes.
Reactions are grouped by the subsystem they have in other AGORA2 strains.

- L-Glutamate 1-semialdehyde <-> 5-Amino-4-oxopentanoate in the cytoplasm. glutamate-1-semialdehyde aminotransferase (EC 5.4.3.8), encoded by MAB47J26_RS09205.
- 2 5-Amino-4-oxopentanoate -> 2 H2O + H+ + Porphobilinogen in the cytoplasm. Porphobilinogen Synthase (EC 4.2.1.24), encoded by MAB47J26_RS09150.
- H2O + 4 Porphobilinogen -> Hydroxymethylbilane + 4 Ammonium in the cytoplasm. Hydroxymethylbilane Synthase (EC 2.5.1.61, 4.3.1.8), encoded by MAB47J26_RS09140.
- Hydroxymethylbilane -> H2O + Uroporphyrinogen III in the cytoplasm. Uroporphyrinogen-Iii Synthase (EC 4.2.1.75), encoded by MAB47J26_RS09145.
- 4 H+ + Uroporphyrinogen III -> 4 CO2 + Coproporphyrinogen III in the cytoplasm. Uroporphyrinogen Decarboxylase (Uroporphyrinogen Iii) (EC 4.1.1.37), encoded by MAB47J26_RS19035.
- Coproporphyrinogen III + 2 H+ + O2 -> 2 CO2 + 2 H2O + Protoporphyrinogen IX in the cytoplasm. Coproporphyrinogen Oxidase (O2 Required) (EC 1.3.3.3), encoded by MAB47J26_RS12245.
- 3 O2 + 2 Protoporphyrinogen IX -> 6 H2O + 2 Protoporphyrin in the cytoplasm. protoporphyrin hydrolase (EC 1.3.3.4), encoded by MAB47J26_RS19030.
- Fe2+ + Protoporphyrin -> 2 H+ + Protoheme in the cytoplasm. Ferrochelatase, Cytosol, encoded by MAB47J26_RS17585.
- Farnesyl diphosphate + H2O + Protoheme -> Heme O + Diphosphate in the cytoplasm. Heme O synthase (EC 2.5.1.-), encoded by MAB47J26_RS17840.
- UroporphyrinogenI + 4 H+ -> 4 CO2 + Coproporphyrinogen I in the cytoplasm. uroporphyrinogen decarboxylase (uroporphyrinogen I) (EC 4.1.1.37), encoded by MAB47J26_RS19035.